Arginine and proline metabolism in Treponema pallidum subsp. pallidum (strain SS14)
Subsystem of Path2Models BMID000000141311, a genome-scale metabolic model of Treponema pallidum subsp. pallidum (strain SS14). It holds 11 reactions and 7 genes.
The model assigns no subsystems; reactions are grouped by the KEGG pathway of their KEGG reaction, so a group may be only a fragment of its pathway. Arrows are two-way because the pipeline did not curate directions.

1. L-Proline:NADP+ 5-oxidoreductase (MNXR55820_i), EC 1.5.1.2
   2 H(+) + (S)-1-pyrroline-5-carboxylate + NADPH ⇌ L-proline + NADP(+)  (intracellular)
   Genes: TPASS_0797

2. trans-4-Hydroxy-L-proline:NADP+ 5-oxidoreductase (MNXR3012_i), EC 1.5.1.12, 1.5.1.2
   H(+) + H(+) + NADPH + 1-pyrroline-3-hydroxy-5-carboxylate ⇌ NADP(+) + trans-4-hydroxy-L-proline zwitterion  (intracellular)
   Genes: TPASS_0797

3. trans-4-Hydroxy-L-proline:NAD+ 5-oxidoreductase (MNXR3011_i), EC 1.5.1.12, 1.5.1.2
   H(+) + H(+) + NADH(2-) + 1-pyrroline-3-hydroxy-5-carboxylate ⇌ NAD(+) + trans-4-hydroxy-L-proline zwitterion  (intracellular)
   Genes: TPASS_0797

4. trans-4-Hydroxy-L-proline:(acceptor) oxidoreductase (MNXR59472_i), EC 1.5.-.-, 1.5.1.12, 1.5.99.8
   H(+) + FADH2 + 1-pyrroline-3-hydroxy-5-carboxylate ⇌ trans-4-hydroxy-L-proline zwitterion + FAD  (intracellular)
   Genes: TPASS_0797

5. L-Proline:NAD+ 5-oxidoreductase (MNXR4062_i), EC 1.5.1.2, 1.5.99.8
   H(+) + H(+) + NADH(2-) + (S)-1-pyrroline-5-carboxylate ⇌ L-proline + NAD(+)  (intracellular)
   Genes: TPASS_0797

6. L-glutamate:NAD+ oxidoreductase (deaminating) (MNXR32818_i), EC 1.4.1.2, 1.4.1.3, 1.4.1.4
   H2O + NAD(+) + L-glutamate ⇌ H(+) + NADH(2-) + NH4(+) + 2-oxoglutarate  (intracellular)
   Genes: TPASS_0735

7. L-Glutamate:NADP+ oxidoreductase (deaminating) (MNXR33333_i), EC 1.4.1.13, 1.4.1.2, 1.4.1.3, 1.4.1.4
   H2O + NADP(+) + L-glutamate ⇌ H(+) + NH4(+) + 2-oxoglutarate + NADPH  (intracellular)
   Genes: TPASS_0735

8. L-proline:(acceptor) oxidoreductase (MNXR56693_i), EC 1.5.99.8
   H(+) + AH2 + (S)-1-pyrroline-5-carboxylate ⇌ L-proline + an oxidized electron acceptor  (intracellular)
   Genes: TPASS_0797

9. L-glutamate-5-semialdehyde:NADP+ 5-oxidoreductase (phosphorylating) (MNXR2454_i), EC 1.2.1.41
   H(+) + L-gamma-glutamyl phosphate(2-) + NADPH ⇌ L-glutamic 5-semialdehyde zwitterion + NADP(+) + phosphate  (intracellular)
   Genes: TPASS_0350

10. D-4-Hydroxy-2-oxoglutarate glyoxylate-lyase (MNXR56317_i), EC 4.1.1.3, 4.1.2.14, 4.1.3.16
   pyruvate + glyoxylate ⇌ D-4-hydroxy-2-oxoglutarate  (intracellular)
   Genes: TPASS_0056 or TPASS_0057 or TPASS_0568

11. ATP:L-glutamate 5-phosphotransferase (MNXR32778_i), EC 2.7.2.11
   ATP + L-glutamate ⇌ L-gamma-glutamyl phosphate(2-) + ADP  (intracellular)
   Genes: TPASS_0351